AGORA2 Staphylococcus aureus M1229: Cholesterol metabolism
Organism: Staphylococcus aureus M1229
6 reactions and 5 genes.

reaction | equation | compartment | EC | gene rule | PMID
Dimethylallyltranstransferase | Dimethylallyl diphosphate + Isopentenyl diphosphate => Geranyl diphosphate + Diphosphate | cytosol | 2.5.1.1 | unknown genes and U7A_RS07010 | -
Geranyltranstransferase | Geranyl diphosphate + Isopentenyl diphosphate => Farnesyl diphosphate + Diphosphate | cytosol | 2.5.1.10 | unknown genes and U7A_RS07010 and unknown gene | -
farnesyl-diphosphate:farnesyl-diphosphate farnesyltransferase (4,4-diapophytoene forming) | 2 Farnesyl diphosphate => Dehydrosqualene + 2 Diphosphate | cytosol | - | U7A_RS12280 | -
Farnesyltranstransferase | Farnesyl diphosphate + Isopentenyl diphosphate => 2-trans,6-trans,10-trans-geranylgeranyl diphosphate(3-) + Diphosphate | cytosol | 2.5.1.29 | U7A_RS06760 or U7A_RS06770 | -
Farnesyltranstransferase (Trans, Trans, Cis-Geranylgeranyl Diphosphate-Generating) | Farnesyl diphosphate + Isopentenyl diphosphate => Diphosphate + trans,trans,cis-Geranylgeranyl diphosphate | cytosol | 2.5.1.- | U7A_RS05735 | -
(R)-Mevalonate:NADP+ Oxidoreductase (Coa Acylating) | CoA + (R)-mevalonate + 2 NADP+ <=> 2 H+ + Hydroxymethylglutaryl-CoA + 2 NADPH | cytosol | 1.1.1.34 | - | -

Genes: U7A_RS07010, U7A_RS12280, U7A_RS06760, U7A_RS06770, U7A_RS05735